Sulfur metabolism in Bacillus licheniformis (strain DSM 13 / ATCC 14580)
Subsystem of Path2Models BMID000000140530, a genome-scale metabolic model of Bacillus licheniformis (strain DSM 13 / ATCC 14580). It holds 13 reactions and 12 genes.
The model assigns no subsystems; reactions are grouped by the KEGG pathway of their KEGG reaction, so a group may be only a fragment of its pathway. Arrows are two-way because the pipeline did not curate directions.

- acetate + L-cysteine zwitterion <=> O-acetyl-L-serine zwitterion + hydrogen sulfide in the intracellular. O3-acetyl-L-serine:hydrogen-sulfide 2-amino-2-carboxyethyltransferase (EC 2.5.1.47, 2.5.1.49, 2.5.1.65, 4.2.99.8), encoded by BL00070 or BL00857 or BL02019.
- CoA + O-acetyl-L-serine zwitterion <=> acetyl-CoA(4-) + L-serine in the intracellular. acetyl-CoA:L-serine O-acetyltransferase (EC 2.3.1.30), encoded by BL03268.
- O-succinyl-L-homoserinate(1-) + hydrogen sulfide <=> homocysteine zwitterion + succinate(2-) in the intracellular. O4-succinyl-L-homoserine:hydrogen sulfide S-(3-amino-3-carboxypropyl)transferase (EC 2.5.1.-, 2.5.1.48, 4.2.99.9), encoded by BL02660.
- 3 H2O + 3 NADP(+) + hydrogen sulfide <=> 3 H(+) + 3 NADPH + HSO(3)(-) in the intracellular. hydrogen-sulfide:NADP+ oxidoreductase (EC 1.8.1.2, 1.8.2.2), encoded by BL01949 or BL01950.
- H(+) + thioredoxin disulfide + adenosine 3',5'-bisphosphate + HSO(3)(-) <=> thioredoxin + 3'-phosphoadenosine-5'-phosphosulfate in the intracellular. adenosine 3',5'-bisphosphate,sulfite:oxidized-thioredoxin oxidoreductase (3'-phosphoadenosine-5'-phosphosulfate -forming) (EC 1.8.4.8), encoded by BL01979 or BL02282.
- H(+) + 3'-phosphoadenosine-5'-phosphosulfate + ADP <=> adenosine 5'-phosphosulfate + ATP in the intracellular. ATP:adenylylsulfate 3'-phosphotransferase (EC 2.7.1.25), encoded by BL02285.
- H(+) + ATP + sulfate <=> diphosphate(3-) + adenosine 5'-phosphosulfate in the intracellular. ATP:sulfate adenylyltransferase (EC 2.7.7.4), encoded by BL02284.
- H2O + 3'-phosphoadenosine-5'-phosphosulfate <=> adenosine 5'-phosphosulfate + phosphate in the intracellular. 3'-Phospho-5'-adenylyl sulfate 3'-phosphohydrolase (EC 3.1.3.7), encoded by BL02285.
- H(+) + sulfate + ADP <=> adenosine 5'-phosphosulfate + phosphate in the intracellular. ADP:sulfate adenylyltransferase (EC 2.7.7.5), encoded by BL02284.
- H2O + adenosine 5'-phosphosulfate <=> 2 H(+) + AMP + sulfate in the intracellular. Adenylylsulfate sulfohydrolase (EC 3.6.2.1), encoded by BL02284.
- 8 H(+) + 3 reduced ferredoxin + HSO(3)(-) <=> 3 oxidized ferredoxin + 3 H2O + hydrogen sulfide in the intracellular. Hydrogen-sulfide:ferredoxin oxidoreductase (EC 1.8.7.1), encoded by BL01949 or BL01950.
- 3 H2O + hydrogen sulfide + an oxidized electron acceptor <=> 6 H(+) + AH2 + HSO(3)(-) in the intracellular. hydrogen-sulfide:acceptor oxidoreductase (EC 1.8.99.1), encoded by BL01949 or BL01950.
- CoA + O-succinyl-L-homoserinate(1-) <=> L-homoserine zwitterion + succinyl-CoA(5-) in the intracellular. Succinyl-CoA:L-homoserine O-succinyltransferase (EC 2.3.1.46), encoded by BL01365.